Starch and sucrose metabolism in an organism or community that the file does not name
Subsystem of SRR9222406.asm1 (Gibbons-Lab/2021_microbiome_course_data), a genome-scale metabolic model of an organism or community that the file does not name. It holds 14 reactions and 12 genes.
The model file names no subsystems; reactions are grouped by the subsystem or pathway that their identifiers have in BiGG, VMH, KEGG or MetaCyc, so a group may be only a fragment of its pathway.

reaction | equation | compartment | EC | gene rule | PMID
6PHBG_2 | Cellobiose 6 phosphate C12H21O14P + H2O => D-Glucose 6-phosphate + D-Glucose + 2 H+ | cytosol | - | k141_750_51 | -
Maltose 6  phosphate glucosidase | H2O + Maltose 6'-phosphate <=> D-Glucose 6-phosphate + D-Glucose | cytosol | 3.2.1.122 | k141_750_51 | -
Beta-glucosidase | Cellobiose + H2O <=> 2 D-Glucose | cytosol | 3.2.1.21, 3.2.1.74 | k141_478_371 or k141_750_51 or k141_761_94 | -
Beta-glucoside kinase | ATP + Cellobiose + H2O => ADP + D-Glucose 6-phosphate + D-Glucose + H+ | cytosol | - | k141_394_17 | -
FFSD_2 | H2O + Sucrose 6-phosphate => Beta-D-fructose + D-Glucose 6-phosphate | cytosol | - | k141_42_29 | -
RXN-12960 | ATP + Maltose <=> ADP + H+ + Alpha-maltose 1-phosphate | cytosol | - | k141_432_106 | -
Maltosyltransferase  4 units specific | 2 Alpha-maltose 1-phosphate => Glycogen 4 units linear glucan + 2 Phosphate | cytosol | - | - | -
1 4 alpha glucan branching enzyme  glyg4n   bglyg4n | Glycogen 4 units linear glucan => Branching glycogen 4 units | cytosol | - | - | -
Glycogen debranching enzyme  bglyg4n   glyg4n | Branching glycogen 4 units => Glycogen 4 units linear glucan | cytosol | - | k141_694_52 | -
Isoamylase | Branching glycogen 4 units + H2O => Maltotetraose | cytosol | - | k141_694_52 | -
Alpha glucosidase | H2O + Maltose => 2 D-Glucose | cytosol | 3.2.1.20 | k141_481_20 or k141_74_37 | -
Maltose phosphorylase | Maltose + Phosphate => Beta D Glucose 1 phosphate + D-Glucose | cytosol | 2.4.1.8 | k141_74_43 | -
PGMT_2 | Beta D Glucose 1 phosphate => D-Glucose 6-phosphate | cytosol | - | k141_74_41 | -
MNXR86162 | Maltose + Phosphate => H2O + Maltose 6'-phosphate | cytosol | - | k141_812_5 | -